MetaCyc:NAD(P)/NADPH interconversion in an organism or community that the file does not name
Subsystem of Model Exported from COBRA Toolbox (emilpaulitz/PCM), a genome-scale metabolic model of an organism or community that the file does not name. It holds 4 reactions and 1 gene.

reaction | equation | compartment | EC | gene rule | PMID
NADK_h: NAD kinase | Adenosine 5-triphosphate + NAD+ → NADP+ + Adenosine 5-diphosphate + H+, proton | chloroplast | 2.7.1.23 | ATYo_0_1G30230 | -
R00112: NADPH:NAD+ oxidoreductase | NAD+ + NADPH ⇌ NADH + NADP+ | chloroplast | 1.6.1.1, 1.6.1.2, 1.6.1.3 | - | -
R00118: NADP+ 2'-phosphohydrolase | H2O, water + NADP+ → NAD+ + Orthophosphate | chloroplast | 3.1.3.108 | - | -
R00105: ATP:NADH 2'-phosphotransferase | Adenosine 5-triphosphate + NADH → NADPH + Adenosine 5-diphosphate + H+, proton | chloroplast | 2.7.1.86 | - | -